Cysteine Metabolism in Bacteroides thetaiotaomicron VPI-5482
Subsystem of iKS1119 (Aruldoss-Immanuel/Community_model), a genome-scale metabolic model of Bacteroides thetaiotaomicron VPI-5482. It holds 10 reactions and 18 genes.
The model file names no subsystems; reactions are grouped by the subsystem or pathway that their identifiers have in BiGG, VMH, KEGG or MetaCyc, so a group may be only a fragment of its pathway.

1. Serine O-acetyltransferase, EC 2.3.1.30
   Acetyl-CoA + L-Serine -> O-Acetyl-L-serine + Coenzyme A  (cytosol)
   Genes: BT_0607 and BT_3256 and BT_2875 and BT_0393

2. cysteine synthase, EC 2.5.1.47, 2.5.1.65
   Hydrogen sulfide + O-Acetyl-L-serine -> Acetate + L-Cysteine + H+  (cytosol)
   Genes: BT_1852 or BT_3080

3. Cysteine desulfurase
   L-Cysteine -> L-Alanine + Sulfur  (cytosol)
   Genes: BT_3406

4. Cysteine Desulfhydrase, EC 4.4.1.1, 4.4.1.28, 4.4.1.8
   L-Cysteine + H2O -> Hydrogen sulfide + Ammonium + pyruvate  (cytosol)
   Genes: BT_1923 or BT_2387

5. Sulfate adenyltransferase, EC 2.7.7.4
   Sulfate + ATP + GTP + H2O -> Adenosine 5-phosphosulfate + GDP + Phosphate + Diphosphate  (cytosol)
   Genes: BT_0414 and BT_0415

6. adenylyl-sulfate kinase, EC 2.7.1.25
   Adenosine 5-phosphosulfate + ATP -> ADP + H+ + 3-Phosphoadenylyl sulfate  (cytosol)
   Genes: BT_0413

7. Phosphoadenylyl-sulfate reductase (thioredoxin), EC 1.8.4.8
   3-Phosphoadenylyl sulfate + Reduced thioredoxin <-> "Adenosine 3',5'-bisphosphate" + Sulfite + 2 H+ + Oxidized thioredoxin  (cytosol)
   Genes: BT_2229

8. "3',5'-bisphosphate nucleotidase", EC 3.1.3.7, 3.1.3.97
   H2O + "Adenosine 3',5'-bisphosphate" -> AMP + Phosphate  (cytosol)

9. alanyl aminopeptidase (cys-gly), EC 3.4.11.1, 3.4.11.2, 3.4.11.23
   Cys-Gly + H2O -> L-Cysteine + Glycine  (cytosol)
   Genes: BT_1615 or BT_4045 or BT_0638 or BT_2706

10. L-cysteine sulfinic acid desulfurase, EC 4.1.1.12, 4.4.1.1
   3-Sulfino-L-alanine + 2 H+ -> Sulfur dioxide + L-Alanine  (cytosol)
   Genes: BT_3409 Closed in the default model.

Genes: BT_2229, BT_0607, BT_3256, BT_2875, BT_0393, BT_1852, BT_3080, BT_3406, BT_1923, BT_2387, BT_0414, BT_0415, BT_0413, BT_1615, BT_4045, BT_0638, BT_2706, BT_3409